A KEGG organism pathway
Organism: Staphylococcus aureus subsp. aureus ED133 (Prokaryotes > Bacteria > Bacilli > Staphylococcus)
Genes are placed on KEGG's reference pathway by orthology. The organism may not use every step.

Reactions
  L-Selenocysteine => L-Alanine + Hydrogen selenide. L-Selenocysteine + Reduced acceptor <=> Hydrogen selenide + L-Alanine + Acceptor (R03599, EC 4.4.1.16). Catalysed by cysteine desulfurase / selenocysteine lyase: SAOV_0861.
  L-Selenocysteine => L-Selenocystathionine. O-Phosphorylhomoserine + L-Selenocysteine <=> L-Selenocystathionine + Orthophosphate (R04944, EC 2.5.1.48). Catalysed by cystathionine gamma-synthase: SAOV_0383c.
  L-Selenocystathionine => Selenohomocysteine. L-Selenocystathionine + H2O <=> Selenohomocysteine + Ammonia + Pyruvate (R04941, EC 4.4.1.13). Catalysed by cysteine-S-conjugate beta-lyase: SAOV_0382c.
  Selenohomocysteine => L-Selenomethionine. Selenohomocysteine + 5-Methyltetrahydropteroyltri-L-glutamate <=> L-Selenomethionine + Tetrahydropteroyltri-L-glutamate (R09365, EC 2.1.1.13, 2.1.1.14). Catalysed by 5-methyltetrahydropteroyltriglutamate--homocysteine methyltransferase: SAOV_0380c; methionine synthase / methylenetetrahydrofolate reductase (NADH): SAOV_0381c.
  L-Selenomethionine => Selenomethionyl-tRNA(Met). ATP + L-Selenomethionine + tRNA(Met) <=> AMP + Diphosphate + Selenomethionyl-tRNA(Met) (R04773, EC 6.1.1.10). Catalysed by methionyl-tRNA synthetase: metS (SAOV_0512).
  L-Selenocysteine => L-Selenocystathionine. O-Succinyl-L-homoserine + L-Selenocysteine <=> L-Selenocystathionine + Succinate (R04946, EC 2.5.1.48). Catalysed by cystathionine gamma-synthase: SAOV_0383c.
  Selenite => Hydrogen selenide. Hydrogen selenide + 3 NADP+ + 3 H2O <=> Selenite + 3 NADPH + 5 H+ (R03596, EC 1.8.1.9). Catalysed by thioredoxin reductase (NADPH): SAOV_0801.
  Methylselenic acid => Methaneselenol. 2 NADPH + 2 H+ + Methylselenic acid <=> 2 NADP+ + 2 H2O + Methaneselenol (R09372, EC 1.8.1.9). Catalysed by thioredoxin reductase (NADPH): SAOV_0801.

The pathway described above: Selenocompound metabolism - Staphylococcus aureus subsp. aureus ED133
KEGG pathway sue00450
Class: Metabolism > Metabolism of other amino acids
